Folate biosynthesis in an organism or community that the file does not name
Subsystem of iCTH665 (maranasgroup/iCTH669), a genome-scale metabolic model of an organism or community that the file does not name. It holds 8 reactions and 4 genes.
The model file names no subsystems; reactions are grouped by the subsystem or pathway that their identifiers have in BiGG, VMH, KEGG or MetaCyc, so a group may be only a fragment of its pathway.

1. Dihydropteroate synthase, EC 2.5.1.15
   ABEE_c + 6 hydroxymethyl dihydropterin c => Dihydropteroate_c + H2O_c  (cytosol)
   Genes: GenBank_dihydropteroate_synthase_Clo1313_0168

2. GTP 7,8-8,9-dihydrolase Folate biosynthesis EC:3.5.4.16
   GTP_c + H2O_c + H plus c => Formamidopyrimidine nucleoside triphosphate  (cytosol)
   Genes: GenBank_GTP_cyclohydrolase_I_Clo1313_2876

3. Formamidopyrimidine nucleoside triphosphate 7,8-8,9-dihydrolase Folate biosynthesis EC:3.5.4.16
   Formamidopyrimidine nucleoside triphosphate + H2O_c => 2,5-Diaminopyrimidine nucleoside triphosphate + Formate_c + H plus c  (cytosol)
   Genes: GenBank_GTP_cyclohydrolase_I_Clo1313_2876

4. 2,5-Diaminopyrimidine nucleoside triphosphate mutase, EC 3.5.4.16
   2,5-Diaminopyrimidine nucleoside triphosphate <=> 2,5-Diamino-6-(5'-triphosphoryl-3',4'-trihydroxy-2'-oxopentyl)- amino-4-oxopyrimidine  (cytosol)
   Genes: GenBank_GTP_cyclohydrolase_I_Clo1313_2876

5. 5,6,7,8-Tetrahydrofolate:NAD+ oxidoreductase, EC 1.5.1.3
   Folate_c + 2 H plus c + 2 NADH_c => 2 NAD_c + Tetrahydrofolate_c  (cytosol)
   Genes: GenBank_dihydrofolate_reductase_region_Clo1313_1031

6. Dihydrofolate:NAD+ oxidoreductase, EC 1.5.1.3
   Dihydrofolate_c + NAD_c => Folate_c + H plus c + NADH_c  (cytosol)
   Genes: GenBank_dihydrofolate_reductase_region_Clo1313_1031

7. 5,6,7,8-Tetrahydrofolate:NADP+ oxidoreductase, EC 1.5.1.3
   Folate_c + 2 H plus c + 2 NADPH_c => 2 NADP_c + Tetrahydrofolate_c  (cytosol)
   Genes: GenBank_dipicolinate_synthase_subunit_A_Clo1313_1801 or GenBank_dihydrofolate_reductase_region_Clo1313_1031

8. 2-Amino-4-hydroxy-6-(erythro-1,2,3-trihydroxypropyl) dihydropteridine triphosphate 7,8-8,9-dihydrolase Folate biosynthesis EC:3.5.4.16
   7 8 Dihydroneopterin 3 triphosphate c + H2O_c => 2,5-Diamino-6-(5'-triphosphoryl-3',4'-trihydroxy-2'-oxopentyl)- amino-4-oxopyrimidine  (cytosol)
   Genes: GenBank_GTP_cyclohydrolase_I_Clo1313_2876

Genes: GenBank_GTP_cyclohydrolase_I_Clo1313_2876, GenBank_dihydrofolate_reductase_region_Clo1313_1031, GenBank_dipicolinate_synthase_subunit_A_Clo1313_1801, GenBank_dihydropteroate_synthase_Clo1313_0168